AGORA2 Escherichia coli MS 45 1: genome-scale metabolic model of Escherichia coli MS 45 1 (version 2.01)
AGORA2 reconstructs the metabolism of human-associated microbes: drafts from KBase/ModelSEED refined with the DEMETER pipeline (Heinken et al. 2023, PMID 36658342).

The model has 3559 reactions, 3093 metabolites and 1437 genes. Metabolites by compartment: cytosol 1993, extracellular space 550, periplasm 550.

Subsystems (reactions, genes):
- Transport, periplasmatic: 1135, 0
- Exchange/demand reaction: 571, 111
- Glycerophospholipid metabolism: 204, 73
- Drug metabolism: 182, 4
- Fatty acid synthesis: 133, 15
- Nucleotide interconversion: 86, 78
- Arginine and proline metabolism: 45, 72
- Reactions with no subsystem: 41, 19
- Cell wall biosynthesis: 40, 39
- Glycolysis/gluconeogenesis: 38, 69
- Pyruvate metabolism: 34, 79
- Xenobiotics metabolism: 34, 40
- Valine, leucine, and isoleucine metabolism: 31, 39
- Lipopolysaccharide biosynthesis: 31, 34
- Pentose and glucuronate interconversions: 30, 60
- Pentose phosphate pathway: 30, 49
- Methionine and cysteine metabolism: 30, 45
- Folate metabolism: 29, 30
- Fructose and mannose metabolism: 29, 61
- Ubiquinone and other terpenoid-quinone biosynthesis: 28, 17
- Citric acid cycle: 26, 46
- Starch and sucrose metabolism: 26, 28
- Flavonoid, isoflavonoid, and polyphenol metabolism: 23, 21
- Glycine, serine, alanine, and threonine metabolism: 23, 41
- Pyrimidine synthesis: 23, 22
- Fatty acid oxidation: 22, 25
- Lysine metabolism: 21, 25
- Glyoxylate and dicarboxylate metabolism: 20, 41
- Vitamin B12 metabolism: 20, 13
- NAD metabolism: 20, 31
- Terpenoid backbone biosynthesis: 20, 17
- Phenylalanine metabolism: 20, 28
- Biotin metabolism: 19, 12
- Tryptophan metabolism: 18, 28
- Aminosugar metabolism: 18, 33
- Peptide metabolism: 18, 10
- Purine catabolism: 17, 29
- Pyrimidine catabolism: 16, 22
- Propanoate metabolism: 16, 32
- Miscellaneous: 16, 27
- Vitamin B2 metabolism: 16, 23
- Histidine metabolism: 16, 17
- Vitamin B6 metabolism: 15, 22
- Sulfur metabolism: 15, 24
- Thiamine metabolism: 15, 23
- Galactose metabolism: 15, 24
- CoA synthesis: 13, 11
- Purine synthesis: 13, 14
- Sphingolipid metabolism: 13, 8
- Glutathione metabolism: 12, 24
- Glutamate metabolism: 12, 21
- Alanine and aspartate metabolism: 12, 20
- Butanoate metabolism: 11, 13
- Inositol phosphate metabolism: 11, 10
- Tyrosine metabolism: 9, 21
- Heme synthesis: 9, 11
- Ascorbate and aldarate metabolism: 8, 12
- Beta-alanine metabolism: 8, 17
- Urea cycle: 8, 18
- N-glycan degradation: 7, 8
- Bile acid metabolism: 6, 2
- Nucleotide sugar metabolism: 6, 17
- Others: 6, 8
- Methane metabolism: 5, 6
- Plant polysaccharide degradation: 5, 4
- Cholesterol metabolism: 5, 5
- O-glycan degradation: 5, 3
- Unassigned: 5, 8
- Aminobenzoate degradation: 4, 4
- Nucleotide salvage pathway: 4, 6
- Phenylpropanoid biosynthesis: 4, 2
- Squalene and cholesterol synthesis: 4, 7
- Primary amine metabolism: 4, 6
- Geraniol degradation: 4, 11
- Nitrogen metabolism: 4, 4
- Vitamin A metabolism: 4, 13
- Zeatin biosynthesis: 3, 4
- Fluorobenzoate degradation: 3, 1
- Benzoate degradation: 3, 2
- Steroid metabolism: 3, 5
- Tetrahydrobiopterin metabolism: 3, 2
- Fatty acid biosynthesis: 3, 2
- Taurine and hypotaurine metabolism: 3, 7
- ROS detoxification: 3, 8
- Toluene degradation: 2, 3
- Atrazine degradation: 2, 2
- Oxidative phosphorylation: 2, 3
- Biosynthesis of siderophore group nonribosomal peptides: 2, 5
- Diterpenoid biosynthesis: 2, 1
- tRNA Charging: 2, 3
- Bile acid synthesis: 2, 11
- Histone phosphorylation: 2, 5
- Limonene and pinene degradation: 2, 3
- Naphthalene degradation: 2, 5
- CoA catabolism: 2, 3
- Isoquinoline alkaloid biosynthesis: 2, 2
- Selenoamino acid metabolism: 2, 6
- Carbon fixation pathways in prokaryotes: 1, 5
- Glycine, serine and threonine metabolism: 1, 1
- Ether lipid metabolism: 1, 1
- Transport, extracellular: 1, 0
- C5-branched dibasic acid metabolism: 1, 2
- Nicotine degradation: 1, 1
- Heparan sulfate degradation: 1, 1
- Glycosphingolipid metabolism: 1, 2
- Arachidonic acid metabolism: 1, 2
- D-Arginine and D-ornithine metabolism: 1, 2
- Cyanoamino acid metabolism: 1, 2
- Lipoate metabolism: 1, 2
- Carbon fixation in photosynthetic organisms: 1, 1